A KEGG organism pathway
Organism: Desulfomonile tiedjei (Prokaryotes > Bacteria > Thermodesulfobacteriota > Desulfomonile) (part 1 of 2)
Derived from the reference map by orthology, which does not show that the pathway is active here.

Reaction sequence 1
1. CO2 <=> CO. CO + H2O + 2 Oxidized ferredoxin <=> CO2 + 2 Reduced ferredoxin + 2 H+ (R07157, EC 1.2.7.4). Catalysed by anaerobic carbon-monoxide dehydrogenase catalytic subunit: Desti_0232.
2. From the substrate of step 1: CO2 <=> Formate. Formate + NADP+ <=> CO2 + NADPH + H+ (R00134, EC 1.17.1.10). Catalysed by formate dehydrogenase (NADP+) alpha subunit: Desti_2931; formate dehydrogenase (NADP+) beta subunit: Desti_0863, Desti_2930.
3. Formate + Tetrahydrofolate <=> 10-Formyltetrahydrofolate. Tetrahydrofolate + Formate + ATP <=> ADP + Orthophosphate + 10-Formyltetrahydrofolate (R00943, EC 6.3.4.3). Catalysed by formate--tetrahydrofolate ligase: Desti_2763.
4. 10-Formyltetrahydrofolate <=> 5,10-Methenyltetrahydrofolate. 5,10-Methenyltetrahydrofolate + H2O <=> 10-Formyltetrahydrofolate + H+ (R01655, EC 3.5.4.9). Catalysed by methylenetetrahydrofolate dehydrogenase (NADP+) / methenyltetrahydrofolate cyclohydrolase: Desti_2379.
5. 5,10-Methenyltetrahydrofolate <=> 5,10-Methylenetetrahydrofolate. 5,10-Methylenetetrahydrofolate + NADP+ <=> 5,10-Methenyltetrahydrofolate + NADPH (R01220, EC 1.5.1.5). Catalysed by methylenetetrahydrofolate dehydrogenase (NADP+) / methenyltetrahydrofolate cyclohydrolase: Desti_2379.
6. 5,10-Methylenetetrahydrofolate <=> 5-Methyltetrahydrofolate. 5-Methyltetrahydrofolate + NAD+ <=> 5,10-Methylenetetrahydrofolate + NADH + H+ (R07168, EC 1.5.1.54). Catalysed by methylenetetrahydrofolate reductase (NADH): Desti_4912, Desti_5585.
7. CO + 5-Methyltetrahydrofolate <=> Tetrahydrofolate + Acetyl-CoA. 5-Methyltetrahydrofolate + Co(I) corrinoid protein + H+ <=> Methyl-Co(III) corrinoid protein + Tetrahydrofolate (R02289, EC 2.1.1.258). Catalysed by 5-methyltetrahydrofolate corrinoid/iron sulfur protein methyltransferase: Desti_0229, Desti_0441, Desti_0981, Desti_2096, Desti_2349, Desti_4769. Then: Acetyl-CoA + Co(I) corrinoid protein + H+ <=> CO + Methyl-Co(III) corrinoid protein + CoA (R08433, EC 2.3.1.169). Catalysed by acetyl-CoA synthase: Desti_0231. Alternatively: Tetrahydrofolate + Acetyl-CoA <=> 5-Methyltetrahydrofolate + CoA + CO (R10243, EC 2.1.1.258, 2.3.1.169). Catalysed by acetyl-CoA decarbonylase/synthase, CODH/ACS complex subunit delta: Desti_5164; acetyl-CoA decarbonylase/synthase, CODH/ACS complex subunit gamma: Desti_0230; acetyl-CoA synthase: Desti_0231; 5-methyltetrahydrofolate corrinoid/iron sulfur protein methyltransferase: Desti_0229, Desti_0441, Desti_0981, Desti_2096, Desti_2349, Desti_4769.

Reaction sequence 2
1. D-Fructose 6-phosphate + D-Glyceraldehyde 3-phosphate <=> D-Erythrose 4-phosphate + D-Xylulose 5-phosphate (R01067, EC 2.2.1.1). Catalysed by transketolase: Desti_0148, Desti_0149, Desti_2111, Desti_3139.
2. D-Erythrose 4-phosphate + D-Fructose 6-phosphate <=> Sedoheptulose 7-phosphate + D-Glyceraldehyde 3-phosphate. Sedoheptulose 7-phosphate + D-Glyceraldehyde 3-phosphate <=> D-Erythrose 4-phosphate + D-Fructose 6-phosphate (R08575, EC 2.2.1.2). Catalysed by transaldolase / glucose-6-phosphate isomerase: Desti_2109, Desti_4459.
3. Sedoheptulose 7-phosphate + D-Glyceraldehyde 3-phosphate <=> D-Ribose 5-phosphate + D-Xylulose 5-phosphate (R01641, EC 2.2.1.1). Catalysed by transketolase: Desti_0148, Desti_0149, Desti_2111, Desti_3139.
4. D-Xylulose 5-phosphate <=> D-Ribulose 5-phosphate. D-Ribulose 5-phosphate <=> D-Xylulose 5-phosphate (R01529, EC 5.1.3.1). Catalysed by ribulose-phosphate 3-epimerase: Desti_3815.
5. D-Ribulose 5-phosphate <=> D-Ribose 5-phosphate. D-Ribose 5-phosphate <=> D-Ribulose 5-phosphate (R01056, EC 5.3.1.6). Catalysed by ribose 5-phosphate isomerase B: Desti_1039, Desti_2110.

Reaction sequence 3
1. Benzoyl-CoA <=> Cyclohexa-1,5-diene-1-carbonyl-CoA. Benzoyl-CoA + Reduced ferredoxin + 2 ATP + 2 H2O <=> Cyclohexa-1,5-diene-1-carbonyl-CoA + Oxidized ferredoxin + 2 Orthophosphate + 2 ADP (R02451, EC 1.3.7.8). Catalysed by benzoyl-CoA reductase subunit C: Desti_1525; benzoyl-CoA reductase subunit A: Desti_1474; benzoyl-CoA reductase subunit D: Desti_1473. Alternatively: Benzoyl-CoA + Reduced acceptor <=> Cyclohexa-1,5-diene-1-carbonyl-CoA + Acceptor (R10961, EC 1.3.-.-). Catalysed by benzoyl-CoA reductase subunit BamB: Desti_1912; benzoyl-CoA reductase subunit BamC: Desti_1913.
2. Cyclohexa-1,5-diene-1-carbonyl-CoA <=> 6-Hydroxycyclohex-1-ene-1-carbonyl-CoA. Cyclohexa-1,5-diene-1-carbonyl-CoA + H2O <=> 6-Hydroxycyclohex-1-ene-1-carbonyl-CoA (R05597, EC 4.2.1.100). Catalysed by cyclohexa-1,5-dienecarbonyl-CoA hydratase: Desti_1480.
3. 6-Hydroxycyclohex-1-ene-1-carbonyl-CoA <=> 6-Oxocyclohex-1-ene-1-carbonyl-CoA. 6-Hydroxycyclohex-1-ene-1-carbonyl-CoA + NAD+ <=> 6-Oxocyclohex-1-ene-1-carbonyl-CoA + NADH + H+ (R05581, EC 1.1.1.368). Catalysed by 6-hydroxycyclohex-1-ene-1-carbonyl-CoA dehydrogenase: Desti_3055.
4. 6-Oxocyclohex-1-ene-1-carbonyl-CoA <=> 3-Hydroxypimeloyl-CoA. 6-Oxocyclohex-1-ene-1-carbonyl-CoA + 2 H2O <=> 3-Hydroxypimeloyl-CoA (R05594, EC 3.7.1.21). Catalysed by 6-oxocyclohex-1-ene-carbonyl-CoA hydrolase: Desti_1479.

Reaction sequence 4
1. Sulfate <=> Adenylyl sulfate. ATP + Sulfate <=> Diphosphate + Adenylyl sulfate (R00529, EC 2.7.7.4). Catalysed by sulfate adenylyltransferase: Desti_4062.
2. Adenylyl sulfate <=> Sulfite. AMP + Sulfite + FAD <=> Adenylyl sulfate + FADH2 (R08553, EC 1.8.99.2). Catalysed by adenylylsulfate reductase, subunit A: Desti_1443; adenylylsulfate reductase, subunit B: Desti_1442.
3. Sulfite <=> Protein-trisulfide. Protein-trisulfide + NAD+ + 3 H2O <=> Protein dithiol + Sulfite + NADH + H+ (R00861, EC 1.8.1.22). Catalysed by dissimilatory sulfite reductase alpha subunit: Desti_1556; dissimilatory sulfite reductase beta subunit: Desti_1555.
4. Protein-trisulfide <=> Hydrogen sulfide. Hydrogen sulfide + Protein dithiol + 2 p-Benzoquinone <=> Protein-trisulfide + 2 Hydroquinone (R13227, EC 1.8.5.10). Catalysed by [DsrC]-trisulfide reductase subunit M: Desti_2673; [DsrC]-trisulfide reductase subunit K: Desti_2672; [DsrC]-trisulfide reductase subunit O: Desti_2670; [DsrC]-trisulfide reductase subunit P: Desti_2669.

Reaction sequence 5
1. Acetyl-CoA <=> Acetyl phosphate. Acetyl-CoA + Orthophosphate <=> CoA + Acetyl phosphate (R00230, EC 2.3.1.8). Catalysed by phosphate acetyltransferase: Desti_5202; phosphate acetyltransferase: Desti_4396, Desti_5569.
2. Acetyl phosphate <=> Acetate. ATP + Acetate <=> ADP + Acetyl phosphate (R00315, EC 2.7.2.1). Catalysed by acetate kinase: Desti_2532, Desti_4395, Desti_5570.

Reaction sequence 6 (genes listed for only part of it)
1. Acetyl-CoA <=> Pyruvate. 2 Reduced ferredoxin + Acetyl-CoA + CO2 + 2 H+ <=> 2 Oxidized ferredoxin + Pyruvate + CoA (R01196, EC 1.2.7.1, 1.2.7.11). Catalysed by pyruvate ferredoxin oxidoreductase alpha subunit: Desti_2541, Desti_5625; pyruvate ferredoxin oxidoreductase beta subunit: Desti_2540, Desti_5626; pyruvate ferredoxin oxidoreductase delta subunit: Desti_2542, Desti_5624; pyruvate ferredoxin oxidoreductase gamma subunit: Desti_2543, Desti_5623; 2-oxoglutarate/2-oxoacid ferredoxin oxidoreductase subunit alpha: Desti_0013, Desti_0692, Desti_0862, Desti_3040, Desti_3759; 2-oxoglutarate/2-oxoacid ferredoxin oxidoreductase subunit beta: Desti_0012, Desti_0693, Desti_0861, Desti_3039, Desti_3758.
2. Pyruvate <=> Phosphoenolpyruvate. ATP + Pyruvate + H2O <=> AMP + Phosphoenolpyruvate + Orthophosphate (R00199, EC 2.7.9.2). Catalysed by pyruvate, water dikinase: Desti_0395, Desti_1171. Alternatively: ATP + Pyruvate + Orthophosphate <=> AMP + Phosphoenolpyruvate + Diphosphate (R00206, EC 2.7.9.1). Catalysed by pyruvate, orthophosphate dikinase: Desti_4372, Desti_4889.
3. Phosphoenolpyruvate <=> Oxaloacetate. Reaction R00345. No gene is listed for this step.
  Alternative to steps 2-3: Pyruvate <=> Oxaloacetate. ATP + Pyruvate + HCO3- <=> ADP + Orthophosphate + Oxaloacetate (R00344, EC 6.4.1.1). Catalysed by pyruvate carboxylase subunit B: Desti_2355.
4. Oxaloacetate <=> (S)-Malate. (S)-Malate + NAD+ <=> Oxaloacetate + NADH + H+ (R00342, EC 1.1.1.37). Catalysed by malate dehydrogenase: Desti_3839.
5. (S)-Malate <=> Fumarate. (S)-Malate <=> Fumarate + H2O (R01082, EC 4.2.1.2). Catalysed by fumarate hydratase subunit alpha: Desti_1892, Desti_5539; fumarate hydratase subunit beta: Desti_5538; fumarate hydratase, class II: Desti_3757.
6. Fumarate <=> Succinate. Quinone + Succinate <=> Hydroquinone + Fumarate (R02164, EC 1.3.5.1). Catalysed by succinate dehydrogenase flavoprotein subunit: Desti_2612; succinate dehydrogenase iron-sulfur subunit: Desti_2611; succinate dehydrogenase cytochrome b subunit: Desti_1888; succinate dehydrogenase flavoprotein subunit: Desti_1887; succinate dehydrogenase iron-sulfur subunit: Desti_1890.
7. Succinate <=> Succinyl-CoA. ATP + Succinate + CoA <=> ADP + Orthophosphate + Succinyl-CoA (R00405, EC 6.2.1.5). Catalysed by succinyl-CoA synthetase alpha subunit: Desti_4048; succinyl-CoA synthetase beta subunit: Desti_4047.
8. Succinyl-CoA <=> 2-Oxoglutarate. 2 Reduced ferredoxin + Succinyl-CoA + CO2 + 2 H+ <=> 2 Oxidized ferredoxin + 2-Oxoglutarate + CoA (R01197, EC 1.2.7.11, 1.2.7.3). Catalysed by 2-oxoglutarate/2-oxoacid ferredoxin oxidoreductase subunit alpha: Desti_0013, Desti_0692, Desti_0862, Desti_3040, Desti_3759; 2-oxoglutarate/2-oxoacid ferredoxin oxidoreductase subunit beta: Desti_0012, Desti_0693, Desti_0861, Desti_3039, Desti_3758; 2-oxoglutarate ferredoxin oxidoreductase subunit delta: Desti_0014, Desti_3041; 2-oxoglutarate ferredoxin oxidoreductase subunit gamma: Desti_0011, Desti_0860, Desti_3038.
9. 2-Oxoglutarate <=> Isocitrate. Isocitrate + NADP+ <=> 2-Oxoglutarate + CO2 + NADPH + H+ (R00267, EC 1.1.1.42). Catalysed by isocitrate dehydrogenase: Desti_4253.
10. Isocitrate <=> cis-Aconitate. Isocitrate <=> cis-Aconitate + H2O (R01900, EC 4.2.1.3). Catalysed by aconitate hydratase: Desti_1767.
11. cis-Aconitate <=> Citrate. Citrate <=> cis-Aconitate + H2O (R01325, EC 4.2.1.3). Catalysed by aconitate hydratase: Desti_1767.
12. Citrate <=> (3S)-Citryl-CoA. Reaction R01322. No gene is listed for this step.
13. (3S)-Citryl-CoA <=> Oxaloacetate + Acetyl-CoA. Reaction R00354. No gene is listed for this step.

Reaction sequence 7 (genes listed for only part of it)
1. beta-D-Glucose 6-phosphate <=> D-Glucono-1,5-lactone 6-phosphate. beta-D-Glucose 6-phosphate + NADP+ <=> D-Glucono-1,5-lactone 6-phosphate + NADPH + H+ (R02736, EC 1.1.1.363, 1.1.1.49). Catalysed by glucose-6-phosphate 1-dehydrogenase: Desti_2042. Alternatively: beta-D-Glucose 6-phosphate + NAD+ <=> D-Glucono-1,5-lactone 6-phosphate + NADH + H+ (R10907, EC 1.1.1.363). Catalysed by glucose-6-phosphate 1-dehydrogenase: Desti_2042.
2. D-Glucono-1,5-lactone 6-phosphate <=> 6-Phospho-D-gluconate. Reaction R02035. No gene is listed for this step.
3. 6-Phospho-D-gluconate <=> D-Ribulose 5-phosphate. 6-Phospho-D-gluconate + NADP+ <=> D-Ribulose 5-phosphate + CO2 + NADPH + H+ (R01528, EC 1.1.1.44). Catalysed by 6-phosphogluconate dehydrogenase: Desti_2108. Alternatively: 6-Phospho-D-gluconate + NAD+ <=> D-Ribulose 5-phosphate + CO2 + NADH + H+ (R10221, EC 1.1.1.343). Catalysed by 6-phosphogluconate dehydrogenase: Desti_2108.
4. D-Ribulose 5-phosphate <=> D-Xylulose 5-phosphate. Reaction R01529 (Desti_3815), as in step 4 of reaction sequence 2.
5. From the product of step 3: D-Ribulose 5-phosphate <=> D-Ribose 5-phosphate. Reaction R01056 (Desti_1039, Desti_2110), as in step 5 of reaction sequence 2.
6. D-Ribose 5-phosphate + D-Xylulose 5-phosphate <=> Sedoheptulose 7-phosphate + D-Glyceraldehyde 3-phosphate. Reaction R01641 (Desti_0148, Desti_0149, Desti_2111, Desti_3139), as in step 3 of reaction sequence 2.
7. Sedoheptulose 7-phosphate + D-Glyceraldehyde 3-phosphate <=> D-Erythrose 4-phosphate + D-Fructose 6-phosphate. Reaction R08575 (Desti_2109, Desti_4459), as in step 2 of reaction sequence 2.
8. D-Erythrose 4-phosphate + D-Xylulose 5-phosphate <=> D-Fructose 6-phosphate + D-Glyceraldehyde 3-phosphate. Reaction R01067 (Desti_0148, Desti_0149, Desti_2111, Desti_3139), as in step 1 of reaction sequence 2.
9. D-Fructose 6-phosphate <=> alpha-D-Glucose 6-phosphate. alpha-D-Glucose 6-phosphate <=> D-Fructose 6-phosphate (R13199, EC 5.3.1.9). Catalysed by transaldolase / glucose-6-phosphate isomerase: Desti_2109, Desti_4459.
10. alpha-D-Glucose 6-phosphate <=> beta-D-Glucose 6-phosphate (R02739, EC 5.3.1.9). Catalysed by transaldolase / glucose-6-phosphate isomerase: Desti_2109, Desti_4459.

Reaction sequence 8 (genes listed for only part of it)
1. Acetyl-CoA <=> Pyruvate. Reaction R01196 (Desti_2541, Desti_5625, Desti_2540, Desti_5626, Desti_2542, Desti_5624, Desti_2543, Desti_5623, Desti_0013, Desti_0692, Desti_0862, Desti_3040, Desti_3759, Desti_0012, Desti_0693, Desti_0861, Desti_3039, Desti_3758), as in step 1 of reaction sequence 6.
2. Pyruvate <=> Phosphoenolpyruvate. Reaction R00199 (Desti_0395, Desti_1171), as in step 2 of reaction sequence 6.
3. Phosphoenolpyruvate <=> Oxaloacetate. Reaction R00345. No gene is listed for this step.
4. Oxaloacetate <=> (S)-Malate. Reaction R00342 (Desti_3839), as in step 4 of reaction sequence 6.
5. (S)-Malate <=> Fumarate. Reaction R01082 (Desti_1892, Desti_5539, Desti_5538, Desti_3757), as in step 5 of reaction sequence 6.
6. Fumarate <=> Succinate. Reaction R02164 (Desti_2612, Desti_2611, Desti_1888, Desti_1887, Desti_1890), as in step 6 of reaction sequence 6.
7. Succinate <=> Succinyl-CoA. Reaction R00405 (Desti_4048, Desti_4047), as in step 7 of reaction sequence 6.
8. Succinyl-CoA <=> Succinate semialdehyde. Reaction R09280. No gene is listed for this step.
9. Succinate semialdehyde <=> 4-Hydroxybutanoic acid. Reaction R09281. No gene is listed for this step.
10. 4-Hydroxybutanoic acid <=> 4-Hydroxybutyryl-CoA. Reaction R09279. No gene is listed for this step.
11. 4-Hydroxybutyryl-CoA <=> Crotonoyl-CoA. 4-Hydroxybutyryl-CoA <=> Crotonoyl-CoA + H2O (R10782, EC 4.2.1.120). Catalysed by 4-hydroxybutyryl-CoA dehydratase / vinylacetyl-CoA-Delta-isomerase: Desti_0809, Desti_1603, Desti_2004, Desti_3009, Desti_3036.
12. Crotonoyl-CoA <=> (S)-3-Hydroxybutanoyl-CoA. (S)-3-Hydroxybutanoyl-CoA <=> Crotonoyl-CoA + H2O (R03026, EC 4.2.1.17). Catalysed by 3-hydroxyacyl-CoA dehydrogenase / enoyl-CoA hydratase / 3-hydroxybutyryl-CoA epimerase: Desti_1578.
13. (S)-3-Hydroxybutanoyl-CoA <=> Acetoacetyl-CoA. (S)-3-Hydroxybutanoyl-CoA + NAD+ <=> Acetoacetyl-CoA + NADH + H+ (R01975, EC 1.1.1.35). Catalysed by 3-hydroxyacyl-CoA dehydrogenase / enoyl-CoA hydratase / 3-hydroxybutyryl-CoA epimerase: Desti_1578; 3-hydroxyacyl-CoA dehydrogenase: Desti_2137.
14. Acetoacetyl-CoA <=> Acetyl-CoA. 2 Acetyl-CoA <=> CoA + Acetoacetyl-CoA (R00238, EC 2.3.1.16, 2.3.1.9). Catalysed by acetyl-CoA C-acetyltransferase: Desti_0807, Desti_1371, Desti_1477, Desti_1579, Desti_1637, Desti_1764, Desti_2159, Desti_2250, Desti_2452, Desti_3732, Desti_5039, Desti_5425, Desti_5426, Desti_5428; acetyl-CoA acyltransferase: Desti_0190, Desti_2138, Desti_2953.

Reaction sequence 9 (genes listed for only part of it)
1. CO2 + D-Ribulose 1,5-bisphosphate <=> 3-Phospho-D-glycerate. Reaction R00024. No gene is listed for this step.
2. 3-Phospho-D-glycerate <=> 3-Phospho-D-glyceroyl phosphate. ATP + 3-Phospho-D-glycerate <=> ADP + 3-Phospho-D-glyceroyl phosphate (R01512, EC 2.7.2.3). Catalysed by phosphoglycerate kinase: Desti_0056.
3. 3-Phospho-D-glyceroyl phosphate <=> D-Glyceraldehyde 3-phosphate. D-Glyceraldehyde 3-phosphate + Orthophosphate + NAD+ <=> 3-Phospho-D-glyceroyl phosphate + NADH + H+ (R01061, EC 1.2.1.12). Catalysed by glyceraldehyde 3-phosphate dehydrogenase (phosphorylating): Desti_0057, Desti_0426.
4. D-Glyceraldehyde 3-phosphate <=> Glycerone phosphate (R01015, EC 5.3.1.1). Catalysed by triosephosphate isomerase (TIM): Desti_0055.
5. D-Glyceraldehyde 3-phosphate + Glycerone phosphate <=> D-Fructose 1,6-bisphosphate. D-Fructose 1,6-bisphosphate <=> Glycerone phosphate + D-Glyceraldehyde 3-phosphate (R01068, EC 4.1.2.13). Catalysed by fructose-bisphosphate aldolase, class II: Desti_3738.
6. D-Fructose 1,6-bisphosphate <=> D-Fructose 6-phosphate. Reaction R00762. No gene is listed for this step.
7. D-Fructose 6-phosphate + D-Glyceraldehyde 3-phosphate <=> D-Erythrose 4-phosphate + D-Xylulose 5-phosphate. Reaction R01067 (Desti_0148, Desti_0149, Desti_2111, Desti_3139), as in step 1 of reaction sequence 2.
8. D-Erythrose 4-phosphate + Glycerone phosphate <=> Sedoheptulose 1,7-bisphosphate. Sedoheptulose 1,7-bisphosphate <=> Glycerone phosphate + D-Erythrose 4-phosphate (R01829, EC 4.1.2.13). Catalysed by fructose-bisphosphate aldolase, class II: Desti_3738.
9. From the product of step 7: D-Erythrose 4-phosphate + D-Fructose 6-phosphate <=> Sedoheptulose 7-phosphate + D-Glyceraldehyde 3-phosphate. Reaction R08575 (Desti_2109, Desti_4459), as in step 2 of reaction sequence 2.
10. From the product of step 8: Sedoheptulose 1,7-bisphosphate <=> Sedoheptulose 7-phosphate. Reaction R01845. No gene is listed for this step.
11. Sedoheptulose 7-phosphate + D-Glyceraldehyde 3-phosphate <=> D-Ribose 5-phosphate + D-Xylulose 5-phosphate. Reaction R01641 (Desti_0148, Desti_0149, Desti_2111, Desti_3139), as in step 3 of reaction sequence 2.
12. D-Ribose 5-phosphate <=> D-Ribulose 5-phosphate. Reaction R01056 (Desti_1039, Desti_2110), as in step 5 of reaction sequence 2.
13. From the product of step 11: D-Xylulose 5-phosphate <=> D-Ribulose 5-phosphate. Reaction R01529 (Desti_3815), as in step 4 of reaction sequence 2.
14. D-Ribulose 5-phosphate <=> D-Ribulose 1,5-bisphosphate. Reaction R01523. No gene is listed for this step.

Reaction sequence 10 (genes listed for only part of it)
1. Methylamine <=> 2-(Methylthio)ethanesulfonate. Reaction R09998. No gene is listed for this step.
2. New starting compound: Dimethylamine <=> 2-(Methylthio)ethanesulfonate. Dimethylamine + Coenzyme M <=> 2-(Methylthio)ethanesulfonate + Methylamine (R09999, EC 2.1.1.247, 2.1.1.249). Catalysed by dimethylamine corrinoid protein: Desti_0876, Desti_2634.
3. New starting compound: Trimethylamine <=> 2-(Methylthio)ethanesulfonate. Trimethylamine + Coenzyme M <=> 2-(Methylthio)ethanesulfonate + Dimethylamine (R09124, EC 2.1.1.247, 2.1.1.250). Catalysed by trimethylamine corrinoid protein: Desti_3216.
4. 2-(Methylthio)ethanesulfonate + Coenzyme B <=> Methane + Coenzyme M 7-mercaptoheptanoylthreonine-phosphate heterodisulfide. Reaction R04541. No gene is listed for this step.
5. Coenzyme M 7-mercaptoheptanoylthreonine-phosphate heterodisulfide <=> Coenzyme B. Coenzyme B + Coenzyme M + 2 Oxidized ferredoxin <=> Coenzyme M 7-mercaptoheptanoylthreonine-phosphate heterodisulfide + 2 Reduced ferredoxin + 2 H+ (R11931, EC 1.8.7.3). Catalysed by heterodisulfide reductase subunit A2: Desti_0010, Desti_0169, Desti_1915, Desti_2492, Desti_4260, Desti_4264, Desti_5031; heterodisulfide reductase subunit B2: Desti_0008, Desti_0172, Desti_4259, Desti_5029; heterodisulfide reductase subunit C2: Desti_0009, Desti_0171, Desti_4258. Alternatively: Coenzyme M 7-mercaptoheptanoylthreonine-phosphate heterodisulfide + Dihydromethanophenazine <=> Coenzyme B + Coenzyme M + Methanophenazine (R04540, EC 1.8.98.1). Catalysed by heterodisulfide reductase subunit D: Desti_0745, Desti_5348, Desti_5359. Alternatively: Coenzyme B + Coenzyme M + 2 Coenzyme F420 + 2 Reduced ferredoxin + 2 H+ <=> Coenzyme M 7-mercaptoheptanoylthreonine-phosphate heterodisulfide + 2 Reduced coenzyme F420 + 2 Oxidized ferredoxin (R11928, EC 1.8.98.4). Catalysed by heterodisulfide reductase subunit A2: Desti_0010, Desti_0169, Desti_1915, Desti_2492, Desti_4260, Desti_4264, Desti_5031; heterodisulfide reductase subunit B2: Desti_0008, Desti_0172, Desti_4259, Desti_5029; heterodisulfide reductase subunit C2: Desti_0009, Desti_0171, Desti_4258. Alternatively: Coenzyme B + Coenzyme M + 2 Reduced ferredoxin + 2 H+ <=> Coenzyme M 7-mercaptoheptanoylthreonine-phosphate heterodisulfide + 2 Oxidized ferredoxin + 2 Hydrogen (R11943, EC 1.8.98.5). Catalysed by heterodisulfide reductase subunit A2: Desti_0010, Desti_0169, Desti_1915, Desti_2492, Desti_4260, Desti_4264, Desti_5031; heterodisulfide reductase subunit B2: Desti_0008, Desti_0172, Desti_4259, Desti_5029; heterodisulfide reductase subunit C2: Desti_0009, Desti_0171, Desti_4258; F420-non-reducing hydrogenase iron-sulfur subunit: Desti_1916, Desti_4261, Desti_4265, Desti_5587. Alternatively: Coenzyme B + Coenzyme M + 2 Reduced ferredoxin + 2 CO2 + 2 H+ <=> Coenzyme M 7-mercaptoheptanoylthreonine-phosphate heterodisulfide + 2 Oxidized ferredoxin + 2 Formate (R11944, EC 1.8.98.6). Catalysed by formate dehydrogenase (coenzyme F420) beta subunit: Desti_4266; heterodisulfide reductase subunit A2: Desti_0010, Desti_0169, Desti_1915, Desti_2492, Desti_4260, Desti_4264, Desti_5031; heterodisulfide reductase subunit B2: Desti_0008, Desti_0172, Desti_4259, Desti_5029; heterodisulfide reductase subunit C2: Desti_0009, Desti_0171, Desti_4258; F420-non-reducing hydrogenase iron-sulfur subunit: Desti_1916, Desti_4261, Desti_4265, Desti_5587.

Reaction sequence 11 (genes listed for only part of it)
1. Glycine <=> L-Serine. 5,10-Methylenetetrahydrofolate + Glycine + H2O <=> Tetrahydrofolate + L-Serine (R00945, EC 2.1.2.1). Catalysed by glycine hydroxymethyltransferase: Desti_1040.
2. L-Serine <=> Hydroxypyruvate. L-Serine + Glyoxylate <=> Hydroxypyruvate + Glycine (R00588, EC 2.6.1.45). Catalysed by alanine-glyoxylate transaminase / serine-glyoxylate transaminase / serine-pyruvate transaminase: Desti_1316.
3. Hydroxypyruvate <=> D-Glycerate. D-Glycerate + NAD+ <=> Hydroxypyruvate + NADH + H+ (R01388, EC 1.1.1.26). Catalysed by glyoxylate reductase: Desti_5373.
4. D-Glycerate <=> 2-Phospho-D-glycerate. D-Glycerate + ATP <=> 2-Phospho-D-glycerate + ADP (R08572, EC 2.7.1.165). Catalysed by glycerate 2-kinase: Desti_5526.
5. 2-Phospho-D-glycerate <=> Phosphoenolpyruvate. 2-Phospho-D-glycerate <=> Phosphoenolpyruvate + H2O (R00658, EC 4.2.1.11). Catalysed by enolase 1/2/3: Desti_2741.
6. Phosphoenolpyruvate <=> Oxaloacetate. Reaction R00345. No gene is listed for this step.
7. Oxaloacetate <=> (S)-Malate. Reaction R00342 (Desti_3839), as in step 4 of reaction sequence 6.
8. (S)-Malate <=> L-Malyl-CoA. Reaction R01256. No gene is listed for this step.
9. L-Malyl-CoA <=> Glyoxylate. Reaction R00473. No gene is listed for this step.
10. Glyoxylate <=> Glycine. Reaction R00588 (Desti_1316), as in step 2 of reaction sequence 11.

Reaction sequence 12 (genes listed for only part of it)
1. Nitrate <=> Nitrite. Nitrite + Acceptor + H2O <=> Nitrate + Reduced acceptor (R00798, EC 1.7.99.-). Catalysed by nitrate reductase / nitrite oxidoreductase, alpha subunit: Desti_0964; nitrate reductase / nitrite oxidoreductase, beta subunit: Desti_0965; nitrate reductase gamma subunit: Desti_0967; nitrate reductase (cytochrome): Desti_4128.
  Alternative to step 1: Nitrate => Nitrite. 2 Ferrocytochrome + Nitrate <=> 2 Ferricytochrome + Nitrite + H2O (R03071, EC 1.9.6.1). Catalysed by nitrate reductase (cytochrome): Desti_4128.
2. Nitrite <=> Nitric oxide. Reaction R00783 or R00785. No gene is listed for this step.
3. Nitric oxide <=> Nitrous oxide. 2 Nitric oxide + 2 Ferrocytochrome c + 2 H+ <=> Nitrous oxide + 2 Ferricytochrome c + H2O (R00294, EC 1.7.2.5). Catalysed by nitric oxide reductase subunit B: Desti_2522.
4. Nitrous oxide <=> Nitrogen. Nitrogen + 2 Ferricytochrome c + H2O <=> Nitrous oxide + 2 Ferrocytochrome c + 2 H+ (R02804, EC 1.7.2.4). Catalysed by nitrous-oxide reductase: Desti_0657.

Further reactions
  Acetyl-CoA <=> Malonyl-CoA. ATP + Acetyl-CoA + HCO3- <=> ADP + Orthophosphate + Malonyl-CoA (R00742, EC 6.4.1.2). Catalysed by acetyl-CoA carboxylase, biotin carboxylase subunit: Desti_2119.
  3-Hydroxypropionyl-CoA <=> Propenoyl-CoA. 3-Hydroxypropionyl-CoA <=> Propenoyl-CoA + H2O (R03045, EC 4.2.1.17). Catalysed by 3-hydroxyacyl-CoA dehydrogenase / enoyl-CoA hydratase / 3-hydroxybutyryl-CoA epimerase: Desti_1578.
  Propenoyl-CoA <=> Propanoyl-CoA. Propanoyl-CoA + NADP+ <=> Propenoyl-CoA + NADPH + H+ (R00919, EC 1.3.1.-). Catalysed by acrylyl-CoA reductase (NADPH): Desti_4838.
  Propanoyl-CoA <=> (S)-Methylmalonyl-CoA. ATP + Propanoyl-CoA + HCO3- <=> ADP + Orthophosphate + (S)-Methylmalonyl-CoA (R01859, EC 6.4.1.3). Catalysed by propionyl-CoA carboxylase alpha subunit: Desti_3940; propionyl-CoA carboxylase beta subunit: Desti_3941, Desti_4049.
  (S)-Methylmalonyl-CoA <=> (R)-Methylmalonyl-CoA. (R)-Methylmalonyl-CoA <=> (S)-Methylmalonyl-CoA (R02765, EC 5.1.99.1). Catalysed by methylmalonyl-CoA/ethylmalonyl-CoA epimerase: Desti_1826, Desti_2972, Desti_3852.
  (R)-Methylmalonyl-CoA <=> Succinyl-CoA (R00833, EC 5.4.99.2). Catalysed by methylmalonyl-CoA mutase, N-terminal domain: Desti_1833, Desti_2975; methylmalonyl-CoA mutase, C-terminal domain: Desti_1832, Desti_4050.
  2-Hydroxymuconate <=> gamma-Oxalocrotonate (R03966, EC 5.3.2.6). Catalysed by 4-oxalocrotonate tautomerase: Desti_1962.
  2-Hydroxy-2,4-pentadienoate <=> 4-Hydroxy-2-oxopentanoate. 2-Hydroxy-2,4-pentadienoate + H2O <=> 4-Hydroxy-2-oxopentanoate (R02601, EC 4.2.1.80). Catalysed by 2-keto-4-pentenoate hydratase: Desti_4094.
  2-Hydroxy-5-methyl-cis,cis-muconate <=> 2-Oxo-5-methyl-cis-muconate (R05389, EC 5.3.2.6). Catalysed by 4-oxalocrotonate tautomerase: Desti_1962.
  (R)-3-Hydroxybutanoyl-CoA <=> Crotonoyl-CoA. (R)-3-Hydroxybutanoyl-CoA <=> Crotonoyl-CoA + H2O (R03027, EC 4.2.1.55). Catalysed by 3-hydroxybutyryl-CoA dehydratase: Desti_4582, Desti_5416.
  (2S)-Ethylmalonyl-CoA <=> (2R)-Ethylmalonyl-CoA (R09979, EC 5.1.99.1). Catalysed by methylmalonyl-CoA/ethylmalonyl-CoA epimerase: Desti_1826, Desti_2972, Desti_3852.
  Oxaloacetate + Acetyl-CoA <=> Citrate. Citrate + CoA <=> Acetyl-CoA + H2O + Oxaloacetate (R00351, EC 2.3.3.1, 2.3.3.3, 2.3.3.5). Catalysed by citrate synthase: Desti_2613; citrate (Re)-synthase: Desti_1258.
  Isocitrate <=> Oxalosuccinate. Isocitrate + NADP+ <=> Oxalosuccinate + NADPH + H+ (R01899, EC 1.1.1.42). Catalysed by isocitrate dehydrogenase: Desti_4253.
  Oxalosuccinate <=> 2-Oxoglutarate. Oxalosuccinate <=> 2-Oxoglutarate + CO2 (R00268, EC 1.1.1.42). Catalysed by isocitrate dehydrogenase: Desti_4253.
  2-Oxoglutarate <=> L-Glutamate. L-Glutamate + NADP+ + H2O <=> 2-Oxoglutarate + Ammonia + NADPH + H+ (R00248, EC 1.4.1.13, 1.4.1.3). Catalysed by glutamate dehydrogenase (NAD(P)+): Desti_4105; glutamate synthase (NADPH) small chain: Desti_2435, Desti_3761.
  5-Aminopentanoate <=> 5-Oxopentanoate. 5-Aminopentanoate + 2-Oxoglutarate <=> 5-Oxopentanoate + L-Glutamate (R02274, EC 2.6.1.48). Catalysed by 4-aminobutyrate aminotransferase / (S)-3-amino-2-methylpropionate transaminase / 5-aminovalerate transaminase: Desti_2123.
  5-Oxopentanoate <=> Glutarate. 5-Oxopentanoate + NAD+ + H2O <=> Glutarate + NADH + H+ (R02401, EC 1.2.1.20). Catalysed by succinate-semialdehyde dehydrogenase / glutarate-semialdehyde dehydrogenase: Desti_2118.
  4-Methylbenzyl alcohol <=> p-Tolualdehyde. 4-Methylbenzyl alcohol + NAD+ <=> p-Tolualdehyde + NADH + H+ (R05282, EC 1.1.1.90). Catalysed by aryl-alcohol dehydrogenase: Desti_0440.
  2-Methylbenzyl alcohol <=> 2-Methylbenzaldehyde. 2-Methylbenzyl alcohol + NAD+ <=> 2-Methylbenzaldehyde + NADH + H+ (R05348, EC 1.1.1.90). Catalysed by aryl-alcohol dehydrogenase: Desti_0440.
  3-Methylbenzyl alcohol <=> 3-Methylbenzaldehyde. 3-Methylbenzyl alcohol + NAD+ <=> 3-Methylbenzaldehyde + NADH + H+ (R05347, EC 1.1.1.90). Catalysed by aryl-alcohol dehydrogenase: Desti_0440.
  Phenylacetic acid <=> Phenylacetyl-CoA. ATP + Phenylacetic acid + CoA <=> AMP + Diphosphate + Phenylacetyl-CoA (R02539, EC 6.2.1.30). Catalysed by phenylacetate-CoA ligase: Desti_0569, Desti_1836, Desti_4547.
  2-(1,2-Epoxy-1,2-dihydrophenyl)acetyl-CoA <=> 2-Oxepin-2(3H)-ylideneacetyl-CoA (R09837, EC 5.3.3.18). Catalysed by 2-(1,2-epoxy-1,2-dihydrophenyl)acetyl-CoA isomerase: Desti_1188.
  3-Oxo-5,6-dehydrosuberyl-CoA <=> 5-Carboxy-2-pentenoyl-CoA. 3-Oxo-5,6-dehydrosuberyl-CoA + CoA <=> 5-Carboxy-2-pentenoyl-CoA + Acetyl-CoA (R09839, EC 2.3.1.223). Catalysed by 2-(1,2-epoxy-1,2-dihydrophenyl)acetyl-CoA isomerase: Desti_1188.
  5-Carboxy-2-pentenoyl-CoA <=> (3S)-3-Hydroxyadipyl-CoA. 5-Carboxy-2-pentenoyl-CoA + H2O <=> (3S)-3-Hydroxyadipyl-CoA (R06942, EC 4.2.1.17). Catalysed by 3-hydroxyacyl-CoA dehydrogenase / enoyl-CoA hydratase / 3-hydroxybutyryl-CoA epimerase: Desti_1578.
  (3S)-3-Hydroxyadipyl-CoA <=> 3-Oxoadipyl-CoA. (3S)-3-Hydroxyadipyl-CoA + NAD+ <=> 3-Oxoadipyl-CoA + NADH + H+ (R06941, EC 1.1.1.157, 1.1.1.35). Catalysed by 3-hydroxybutyryl-CoA dehydrogenase: Desti_2158, Desti_2453, Desti_4689, Desti_5430; 3-hydroxyacyl-CoA dehydrogenase / enoyl-CoA hydratase / 3-hydroxybutyryl-CoA epimerase: Desti_1578.
  3-Oxoadipyl-CoA <=> Succinyl-CoA. Succinyl-CoA + Acetyl-CoA <=> CoA + 3-Oxoadipyl-CoA (R00829, EC 2.3.1.16). Catalysed by acetyl-CoA acyltransferase: Desti_0190, Desti_2138, Desti_2953.
  CO2 <=> Formylmethanofuran. Formylmethanofuran + 2 Oxidized ferredoxin + H2O <=> Methanofuran + 2 Reduced ferredoxin + CO2 + 2 H+ (R03015, EC 1.2.7.12). Catalysed by formylmethanofuran dehydrogenase subunit E: Desti_2211.
  5-Methyl-5,6,7,8-tetrahydromethanopterin + Coenzyme M => 2-(Methylthio)ethanesulfonate. 5-Methyl-5,6,7,8-tetrahydromethanopterin + Coenzyme M + 2 Sodium cation(side 1) <=> 5,6,7,8-Tetrahydromethanopterin + 2-(Methylthio)ethanesulfonate + 2 Sodium cation(side 2) (R04347, EC 7.2.1.4). Catalysed by tetrahydromethanopterin S-methyltransferase subunit H: Desti_0878, Desti_5438, Desti_5449.
  Acetate <=> Acetyl-CoA. ATP + Acetate + CoA <=> AMP + Diphosphate + Acetyl-CoA (R00235, EC 6.2.1.1). Catalysed by acetyl-CoA synthetase: Desti_0219, Desti_2341, Desti_2345, Desti_2348, Desti_4164.
  Acetyl-CoA <=> 5-Methyl-5,6,7,8-tetrahydromethanopterin. Acetyl-CoA + 5,6,7,8-Tetrahydromethanopterin <=> CoA + 5-Methyl-5,6,7,8-tetrahydromethanopterin + CO (R09096). Catalysed by acetyl-CoA decarbonylase/synthase, CODH/ACS complex subunit delta: Desti_5164; acetyl-CoA decarbonylase/synthase, CODH/ACS complex subunit gamma: Desti_0230.
  (2R)-3-Sulfolactate <=> 3-Sulfopyruvate. (2R)-3-Sulfolactate + NAD+ <=> 3-Sulfopyruvate + NADH + H+ (R07136, EC 1.1.1.37). Catalysed by malate dehydrogenase: Desti_3839.
  D-Glyceraldehyde <=> D-Glycerate. D-Glyceraldehyde + H2O + Oxidized ferredoxin <=> D-Glycerate + H+ + Reduced ferredoxin (R08571, EC 1.2.7.5). Catalysed by aldehyde:ferredoxin oxidoreductase: Desti_0167, Desti_1599, Desti_5353.
  L-Aspartate <=> 4-Phospho-L-aspartate. ATP + L-Aspartate <=> ADP + 4-Phospho-L-aspartate (R00480, EC 2.7.2.4). Catalysed by aspartate kinase: Desti_2997.
  4-Phospho-L-aspartate <=> L-Aspartate 4-semialdehyde. L-Aspartate 4-semialdehyde + Orthophosphate + NADP+ <=> 4-Phospho-L-aspartate + NADPH + H+ (R02291, EC 1.2.1.11). Catalysed by aspartate-semialdehyde dehydrogenase: Desti_1763.

This pathway is Microbial metabolism in diverse environments - Desulfomonile tiedjei.
KEGG pathway dti01120
Class: Pathway map
